Alanine, aspartate and glutamate metabolism /// Purine metabolism in an organism or community that the file does not name
Subsystem of iCB925 (desmondlun/MOST), a genome-scale metabolic model of an organism or community that the file does not name. It holds 3 reactions and 4 genes.

1. Adenylosuccinate synthase, EC 6.3.4.4
   asp-L + gtp + imp => dcamp + gdp + 2 h + pi  (cytoplasm)
   Genes: Cbei_2082 or Cbei_5074

2. ADSL1
   dcamp => amp + fum  (cytoplasm)
   Genes: Cbei_1221

3. Glutamine phosphoribosyldiphosphate amidotransferase, EC 2.4.2.14
   gln-L + h2o + prpp => glu-L + ppi + pram  (cytoplasm)
   Genes: Cbei_1056